Lactobacillus plantarum strain PC520 (Tjmoutinho/Lactobacillus): beta-Alanine metabolism
Organism: Lactiplantibacillus plantarum
3 reactions and 3 genes.
The model file names no subsystems; reactions are grouped by the subsystem or pathway that their identifiers have in BiGG, VMH, KEGG or MetaCyc, so a group may be only a fragment of its pathway.

1. N-Acetyl-beta-alanine amidohydrolase (rxn00658_c), EC 3.5.1.21
   H2O + N-Acetyl-beta-alanine ⇌ Acetate + beta-Alanine  (cytosol)
   Genes: 1590_._601_._peg_._843

2. beta-alanyl-CoA ammonia-lyase (acryloyl-CoA-forming) (rxn02182_c), EC 4.3.1.6
   beta-Alanyl-CoA ⇌ NH3 + Acrylyl-CoA  (cytosol)
   Genes: 1590_._601_._peg_._1048

3. L-aspartate 1-carboxy-lyase (beta-alanine-forming) (rxn00346_c), EC 4.1.1.11, 4.1.1.15
   L-Aspartate + H+ → CO2 + beta-Alanine  (cytosol)
   Genes: 1590_._601_._peg_._107